A KEGG organism pathway
Organism: Clostridium felsineum DSM 7320 (Prokaryotes > Bacteria > Clostridia > Clostridium)
The steps and any description are KEGG's general ones. This genome's genes are matched to them by orthology.

Reactions
  Nitrogen => Ammonia. 16 ATP + Nitrogen + 8 Reduced ferredoxin + 8 H+ + 16 H2O <=> 16 Orthophosphate + 16 ADP + 8 Oxidized ferredoxin + 2 Ammonia + Hydrogen (R05185, EC 1.18.6.1). Catalysed by nitrogenase molybdenum-iron protein alpha chain: nifD_1 (CROST_005360); nitrogenase iron protein NifH: nifH1 (CROST_005350); nitrogenase molybdenum-iron protein beta chain: nifK (CROST_005370).
  Nitrite => Ammonia. Ammonia + 2 H2O + 6 Oxidized ferredoxin <=> Nitrite + 6 Reduced ferredoxin + 6 H+ (R00790, EC 1.7.7.1). Catalysed by ferredoxin-nitrite reductase: sir (CROST_002920).
  Ammonia => L-Glutamine. ATP + L-Glutamate + Ammonia <=> ADP + Orthophosphate + L-Glutamine (R00253, EC 6.3.1.2). Catalysed by glutamine synthetase: glnA (CROST_034140).
  L-Glutamate <=> Ammonia. L-Glutamate + NADP+ + H2O <=> 2-Oxoglutarate + Ammonia + NADPH + H+ (R00248, EC 1.4.1.13). Catalysed by glutamate synthase (NADPH) large chain: gltB (CROST_021430); glutamate synthase (NADPH) small chain: gltD_1 (CROST_009980), gltD_2 (CROST_021440).
  L-Glutamine => L-Glutamate. 2 L-Glutamate + NADP+ <=> L-Glutamine + 2-Oxoglutarate + NADPH + H+ (R00114, EC 1.4.1.13). Catalysed by glutamate synthase (NADPH) large chain: gltB; glutamate synthase (NADPH) small chain: gltD_1, gltD_2.
  CO2 => HCO3-. HCO3- + H+ <=> CO2 + H2O (R10092, EC 4.2.1.1). Catalysed by carbonic anhydrase: mtcA2 (CROST_031340); carbonic anhydrase: yrdA (CROST_016110).
  Hydroxylamine => Ammonia. Ammonia + NAD+ + H2O <=> Hydroxylamine + NADH + H+ (R00143, EC 1.7.99.1). Catalysed by hydroxylamine reductase: hcp_1 (CROST_035840), hcp_2 (CROST_043350).
  2-Nitropropane => Nitrite. Ethylnitronate + Oxygen + Reduced FMN <=> Acetaldehyde + Nitrite + FMN + H2O (R00025, EC 1.13.12.16). Catalysed by nitronate monooxygenase: nmoA (CROST_044810).

Name of this pathway: Nitrogen metabolism - Clostridium felsineum DSM 7320
KEGG pathway crw00910
Class: Metabolism > Energy metabolism

Modules complete in this genome
  Nitrogen fixation, nitrogen => ammonia (M00175)
